Arginine and Proline Metabolism in Saccharomyces cerevisiae S288C
Subsystem of iMM904_NADcorrected_1127_FTHFLm (tlawrence3/Tasmanian-Devil), a genome-scale metabolic model of Saccharomyces cerevisiae S288C. It holds 20 reactions and 18 genes.

reaction | equation | compartment | EC | gene rule | PMID
CBPS: carbamoyl phosphate synthase glutamine hydrolysing | 2 ATP + L_Glutamine + H2O + Bicarbonate → 2 ADP + Carbamoyl_phosphate + L_Glutamate + 2 H + Phosphate | cytoplasm | 6.3.5.5 | (CPA2 [YJR109C] and CPA1 [YOR303W]) or URA2 [YJL130C] | -
OCBTi: ornithine carbamoyltransferase irreversible | Carbamoyl_phosphate + Ornithine → L_Citrulline + H + Phosphate | cytoplasm | - | ARG3 [YJL088W] | -
ARGSSr: argininosuccinate synthase reversible | L_Aspartate + ATP + L_Citrulline ⇌ AMP + N omega L Arginino succinate + H + Diphosphate | cytoplasm | - | ARG1 [YOL058W] | -
ARGSL: argininosuccinate lyase | N omega L Arginino succinate ⇌ L_Arginine + Fumarate | cytoplasm | 4.3.2.1 | ARG4 [YHR018C] | -
ARGN: arginase | L_Arginine + H2O → Ornithine + Urea | cytoplasm | 3.5.3.1 | CAR1 [YPL111W] | -
ORNDC: Ornithine Decarboxylase | H + Ornithine → CO2 + Putrescine | cytoplasm | 4.1.1.17 | SPE1 [YKL184W] | -
SPMS: spermidine synthase | S_Adenosylmethioninamine + Putrescine → 5_Methylthioadenosine + H + Spermidine | cytoplasm | 2.5.1.16 | SPE3 [YPR069C] | -
SPRMS: spermine synthase | S_Adenosylmethioninamine + Spermidine → 5_Methylthioadenosine + H + Spermine | cytoplasm | 2.5.1.16, 2.5.1.22 | SPE4 [YLR146C] | -
ORNTA: ornithine transaminase | 2_Oxoglutarate + Ornithine → L Glutamate 5 semialdehyde + L_Glutamate | cytoplasm | 2.6.1.13 | CAR2 [YLR438W] | -
G5SADr: L glutamate 5 semialdehyde dehydratase reversible | L Glutamate 5 semialdehyde ⇌ 1 Pyrroline 5 carboxylate + H2O + H | cytoplasm | - | - | -
P5CR: pyrroline 5 carboxylate reductase | 1 Pyrroline 5 carboxylate + 2 H + Nicotinamide adenine dinucleotide phosphate reduced → NADP+ + L_Proline | cytoplasm | 1.5.1.2 | PRO3 [YER023W] | -
GLU5K: glutamate 5 kinase | ATP + L_Glutamate → ADP + L Glutamate 5 phosphate | cytoplasm | 2.7.2.11 | PRO1 [YDR300C] | -
G5SD: glutamate 5 semialdehyde dehydrogenase | L Glutamate 5 phosphate + H + Nicotinamide adenine dinucleotide phosphate reduced → L Glutamate 5 semialdehyde + NADP+ + Phosphate | cytoplasm | 1.2.1.41 | PRO2 [YOR323C] | -
G5SD2: glutamate 5 semialdehyde dehydrogenase | L Glutamate 5 phosphate + H + Nicotinamide adenine dinucleotide reduced → L Glutamate 5 semialdehyde + NAD+ + Phosphate | cytoplasm | 1.2.1.41 | PRO2 [YOR323C] | -
G5SADrm: L glutamate 5 semialdehyde dehydratase reversible mitochondrial | L Glutamate 5 semialdehyde ⇌ 1 Pyrroline 5 carboxylate + H2O + H | mitochondrion | - | - | -
PRO1xm: proline oxidase NAD mitochondrial | NAD+ + L_Proline → 1 Pyrroline 5 carboxylate + 2 H + Nicotinamide adenine dinucleotide reduced | mitochondrion | 1.5.1.2, 1.5.99.8 | PUT1 [YLR142W] | -
ACGKm: acetylglutamate kinase mitochondrial | N Acetyl L glutamate + ATP → N Acetyl L glutamyl 5 phosphate + ADP | mitochondrion | 2.7.2.8 | ARG56 [YER069W] | -
AGPRim: N acetyl g glutamyl phosphate reductase irreversible mitochondrial | N Acetyl L glutamyl 5 phosphate + H + Nicotinamide adenine dinucleotide phosphate reduced → N Acetyl L glutamate 5 semialdehyde + NADP+ + Phosphate | mitochondrion | 1.2.1.38 | ARG56 [YER069W] | -
ACOTAim: acteylornithine transaminase irreversible mitochondrial | N Acetyl L glutamate 5 semialdehyde + L_Glutamate → N2 Acetyl L ornithine + 2_Oxoglutarate | mitochondrion | 2.6.1.11 | ARG8 [YOL140W] | -
ORNTACim: ornithine transacetylase irreversible mitochondrial | N2 Acetyl L ornithine + L_Glutamate → N Acetyl L glutamate + Ornithine | mitochondrion | 2.3.1.35 | ARG7 [YMR062C] | -